Cell wall biosynthesis in Escherichia coli 89 0511
Subsystem of AGORA2 Escherichia coli 89 0511, a genome-scale metabolic model of Escherichia coli 89 0511, version 2.01. It holds 39 reactions and 37 genes.

- CMP + 2 H+ + Plasmenylethanolamine ⇌ 1-Alkenyl-2-acylglycerol + CDP-ethanolamine(1-) in the cytosol. R07384, encoded by BE19_RS24070 or WP_000964134.1.
- Ethanolamine → Acetaldehyde + Ammonium in the cytosol. Ethanolamine ammonia-lyase (EC 4.3.1.7), encoded by (BE19_RS09845 or WP_000769961.1) or (BE19_RS09850 or WP_000372370.1) or (WP_000423729.1 or BE19_RS17485).
- Ethanolamine + phosphate → (2-Aminoethyl)phosphonate + Hydrogen peroxide in the cytosol. Ethanolamine phosphorylase (EC 4.99.1.-), encoded by BE19_RS05710.
- Acetyl-CoA + D-Glucosamine 1-phosphate → N-Acetyl-D-glucosamine 1-phosphate + CoA + H+ in the cytosol. glucosamine-1-phosphate N-acetyltransferase (EC 2.3.1.157), encoded by 1005399.3.4573_5_4.peg.
- ATP + Ammonium + Undecaprenyl-diphospho-N-acetylmuramoyl-(N-acetylglucosamine)-L-alanyl-D-glutamyl-L-lysyl-D-alanyl-D-alanine → ADP + H+ + phosphate + Undecaprenyl-diphospho-N-acetylmuramoyl-(N-acetylglucosamine)-L-alanyl-D-glutaminyl-L-lysyl-D-alanyl-D-alanine in the cytosol. glutamine synthetase (uaaAgld) (EC 6.3.1.2), encoded by BE19_RS02305.
- 3-hydroxyadipyl-CoA + NAD+ → 2 H+ + NADH + 3-Oxoadipyl-CoA in the cytosol. 3-hydroxybutyryl-CoA dehydrogenase (EC 1.1.1.157), no gene assigned.
- Glycerol 3-phosphate + fa6coa,Iso-C16:0 CoA Isohexadecanoyl-CoA ⇌ 1-hexadecanoyl-sn-glycerol 3-phosphate + CoA in the cytosol. Hexadecanoyl(palmitoyl)-glycerol-3-phosphate O-acyltransferase, encoded by (BE19_RS01755 or WP_001272796.1) or (BE19_RS17765 and BE19_RS06925).
- D-Glucosamine 1-phosphate ⇌ D-Glucosamine 6-phosphate in the cytosol. phosphoglucosamine mutase (EC 5.4.2.10), encoded by 1005399.3.3929_3.peg.
- Glycerol 3-phosphate + Stearoyl-CoA (n-C18:0CoA) → 1-octadecanoyl-sn-glycerol 3-phosphate + CoA in the cytosol. Stearoyl-glycerol-3-phosphate O-acyltransferase, encoded by (WP_001272796.1 or BE19_RS01755) or (BE19_RS17765 and BE19_RS06925).
- Glycerol 3-phosphate + Tetradecanoyl-CoA (n-C14:0CoA) ⇌ 1-tetradecanoyl-sn-glycerol 3-phosphate + CoA in the cytosol. Tetradecanoyl-CoA(myristoyl)-glycerol-3-phosphate O-acyltransferase, encoded by (BE19_RS01755 or WP_001272796.1) or (BE19_RS17765 and BE19_RS06925).
- dTDP-4-dehydro-6-deoxy-alpha-D-glucose(2-) + L-glutamate → 2-Oxoglutarate + dTDP-4-amino-4,6-dideoxy-D-galactose in the cytosol. dTDP-4-amino-4,6-dideoxy-D-glucose transaminase (EC 2.6.1.59), encoded by BE19_RS03150.
- Acetyl-CoA + dTDP-4-amino-4,6-dideoxy-D-galactose → CoA + dTDP-4-acetamido-4,6-dideoxy-D-galactose + H+ in the cytosol. dTDP-4-amino-4,6-dideoxy-D-glucose acetyltransferase (EC 2.3.1.210), encoded by BE19_RS03155.
- dTDP-4-dehydro-6-deoxy-alpha-D-glucose(2-) → dTDP-4-dehydro-6-deoxy-L-mannose(2-) in the cytosol. DTDP-4-Dehydrorhamnose 3, 5-Epimerase (EC 5.1.3.13), no gene assigned.
- Myristoyllipoteichoic acid (n=24), linked, unsubstituted + 24 UDP-N-acetyl-alpha-D-glucosamine(2-) ⇌ 24 H+ + Myristoyllipoteichoic acid (n=24), linked, N-acetyl-D-glucosamine + 24 UDP in the cytosol. myristoyl-lipoteichoic acid synthesis (n=24), linked, N-acetylglucosamine substituted (EC 2.7.8.-), encoded by BE19_RS03185.
- Palmitoyllipoteichoic acid (n=24), linked, unsubstituted + 24 UDP-N-acetyl-alpha-D-glucosamine(2-) ⇌ 24 H+ + Palmitoyllipoteichoic acid (n=24), linked, N-acetyl-D-glucosamine + 24 UDP in the cytosol. palmitoyl-lipoteichoic acid synthesis (n=24), linked, N-acetylglucosamine substituted (EC 2.7.8.-), encoded by BE19_RS03185.
- Stearoyllipoteichoic acid (n=24), linked, unsubstituted + 24 UDP-N-acetyl-alpha-D-glucosamine(2-) ⇌ 24 H+ + Stearoyllipoteichoic acid (n=24), linked, N-acetyl-D-glucosamine + 24 UDP in the cytosol. stearoyl-lipoteichoic acid synthesis (n=24), linked, N-acetylglucosamine substituted (EC 2.7.8.-), encoded by BE19_RS03185.
- Anteisopentadecanoyllipoteichoic acid (n=24), linked, unsubstituted + 24 UDP-N-acetyl-alpha-D-glucosamine(2-) ⇌ Anteisopentadecanoyllipoteichoic acid (n=24), linked, N-acetyl-D-glucosamine + 24 H+ + 24 UDP in the cytosol. anteisopentadecanoyl-lipoteichoic acid synthesis (n=24), linked, N-acetylglucosamine substituted (EC 2.7.8.-), encoded by BE19_RS03185.
- Anteisoheptadecanoyllipoteichoic acid (n=24), linked, unsubstituted + 24 UDP-N-acetyl-alpha-D-glucosamine(2-) ⇌ Anteisoheptadecanoyllipoteichoic acid (n=24), linked, N-acetyl-D-glucosamine + 24 H+ + 24 UDP in the cytosol. anteisoheptadecanoyl-lipoteichoic acid synthesis (n=24), linked, N-acetylglucosamine substituted (EC 2.7.8.-), encoded by BE19_RS03185.
- Isotetradecanoyllipoteichoic acid (n=24), linked, unsubstituted + 24 UDP-N-acetyl-alpha-D-glucosamine(2-) ⇌ 24 H+ + Isotetradecanoyllipoteichoic acid (n=24), linked, N-acetyl-D-glucosamine + 24 UDP in the cytosol. isotetradecanoyl-lipoteichoic acid synthesis (n=24), linked, N-acetylglucosamine substituted (EC 2.7.8.-), encoded by BE19_RS03185.
- Isopentadecanoyllipoteichoic acid (n=24), linked, unsubstituted + 24 UDP-N-acetyl-alpha-D-glucosamine(2-) ⇌ 24 H+ + Isopentadecanoyllipoteichoic acid (n=24), linked, N-acetyl-D-glucosamine + 24 UDP in the cytosol. isopentadecanoyl-lipoteichoic acid synthesis (n=24), linked, N-acetylglucosamine substituted (EC 2.7.8.-), encoded by BE19_RS03185.
- Isohexadecanoyllipoteichoic acid (n=24), linked, unsubstituted + 24 UDP-N-acetyl-alpha-D-glucosamine(2-) ⇌ 24 H+ + Isohexadecanoyllipoteichoic acid (n=24), linked, N-acetyl-D-glucosamine + 24 UDP in the cytosol. isohexadecanoyl-lipoteichoic acid synthesis (n=24), linked, N-acetylglucosamine substituted (EC 2.7.8.-), encoded by BE19_RS03185.
- Isoheptadecanoyllipoteichoic acid (n=24), linked, unsubstituted + 24 UDP-N-acetyl-alpha-D-glucosamine(2-) ⇌ 24 H+ + Isoheptadecanoyllipoteichoic acid (n=24), linked, N-acetyl-D-glucosamine + 24 UDP in the cytosol. isoheptadecanoyl-lipoteichoic acid synthesis (n=24), linked, N-acetylglucosamine substituted (EC 2.7.8.-), encoded by BE19_RS03185.
- H+ + NADPH + UDP-N-acetyl-3-O-(1-carboxyvinyl)-D-glucosamine → NADP+ + UDP-N-acetylmuramate in the cytosol. UDP-N-acetylenolpyruvoylglucosamine reductase (EC 1.1.1.158), encoded by WP_001016661.1 or BE19_RS02690.
- L-alanine + ATP + UDP-N-acetylmuramate → ADP + H+ + phosphate + UDP-N-acetylmuramoyl-L-alanine in the cytosol. UDP-N-acetylmuramoyl-L-alanine synthetase (EC 6.3.2.8), encoded by BE19_RS24050 or (WP_000044849.1 or WP_000919231.1).
- ATP + D-Glutamate + UDP-N-acetylmuramoyl-L-alanine → ADP + H+ + phosphate + UDP-N-acetylmuramoyl-L-alanyl-D-glutamate in the cytosol. UDP-N-acetylmuramoyl-L-alanyl-D-glutamate synthetase (EC 6.3.2.9), encoded by BE19_RS24065.
- ATP + L-lysine + UDP-N-acetylmuramoyl-L-alanyl-D-glutamate ⇌ ADP + H+ + phosphate + UDP-N-acetylmuramoyl-L-alanyl-alpha-D-glutamyl-L-lysine in the cytosol. UDP-N-acetylmuramoyl-L-alanyl-D-glutamate:L-lysine ligase, encoded by WP_000192748.1 or BE19_RS07655.
- meso-2,6-Diaminoheptanedioate + ATP + UDP-N-acetylmuramoyl-L-alanyl-D-glutamate → ADP + H+ + phosphate + UDP-N-acetylmuramoyl-L-alanyl-D-gamma-glutamyl-meso-2,6-diaminopimelate in the cytosol. UDP-N-acetylmuramoyl-L-alanyl-D-glutamyl-meso-2,6-diaminopimelate synthetase (EC 6.3.2.13), encoded by BE19_RS24080.
- D-Alanyl-D-alanine + ATP + UDP-N-acetylmuramoyl-L-alanyl-D-gamma-glutamyl-meso-2,6-diaminopimelate → ADP + H+ + phosphate + UDP-N-acetylmuramoyl-L-alanyl-D-glutamyl-meso-2,6-diaminopimeloyl-D-alanyl-D-alanine in the cytosol. UDP-N-acetylmuramoyl-L-alanyl-D-glutamyl-meso-2,6-diaminopimeloyl-D-alanyl-D-alanine synthetase (EC 6.3.2.15), no gene assigned.
- Undecaprenyl phosphate + UDP-N-acetylmuramoyl-L-alanyl-D-glutamyl-meso-2,6-diaminopimeloyl-D-alanyl-D-alanine → Undecaprenyl-diphospho-N-acetylmuramoyl-L-alanyl-D-glutamyl-meso-2,6-diaminopimeloyl-D-alanyl-D-alanine + UMP in the cytosol. phospho-N-acetylmuramoyl-pentapeptide-transferase (meso-2,6-diaminopimelate) (EC 2.7.8.13), encoded by BE19_RS24070 or WP_000964134.1.
- UDP-N-acetyl-alpha-D-glucosamine(2-) + Undecaprenyl-diphospho-N-acetylmuramoyl-L-alanyl-D-glutamyl-meso-2,6-diaminopimeloyl-D-alanyl-D-alanine → H+ + Undecaprenyl-diphospho-N-acetylmuramoyl-(N-acetylglucosamine)-L-ala-D-glu-meso-2,6-diaminopimeloyl-D-ala-D-ala + UDP in the cytosol. UDP-N-acetylglucosamine-N-acetylmuramyl-(pentapeptide)pyrophosphoryl-undecaprenol N-acetylglucosamine transferase (EC 2.4.1.227), encoded by WP_001275836.1 or BE19_RS24055.
- ATP + Ammonium + Undecaprenyl-diphospho-N-acetylmuramoyl-(N-acetylglucosamine)-L-ala-D-glu-meso-2,6-diaminopimeloyl-D-ala-D-ala → ADP + H+ + phosphate + Undecaprenyl-diphospho-N-acetylmuramoyl-(N-acetylglucosamine)-L-alanyl-D-glutaminyl-meso-2,6-diaminopimeloyl-D-alanyl-D-alanine in the cytosol. glutamine synthetase (uaagmda) (EC 6.3.1.2), encoded by BE19_RS02305.
- Peptidoglycan polymer (n-1 subunits) + H+ + Undecaprenyl-diphospho-N-acetylmuramoyl-(N-acetylglucosamine)-L-ala-D-glu-meso-2,6-diaminopimeloyl-D-ala-D-ala → Peptidoglycan polymer (n subunits) + CO2 + Undecaprenyl diphosphate in the cytosol. Peptidoglycan subunit synthesis, encoded by BE19_RS23775 or BE19_RS05615.
- H2O + Undecaprenyl diphosphate → H+ + phosphate + Undecaprenyl phosphate in the cytosol. undecaprenyl-diphosphatase (EC 3.6.1.27), encoded by WP_001281927.1 or WP_001301859.1 or BE19_RS06935.
- UDP-N-acetyl-alpha-D-glucosamine(2-) + Undecaprenyl phosphate → UMP + Undecaprenyl diphospho N-acetyl-glucosamine in the cytosol. UDP-N-acetylglucosamine:undecaprenylphosphate N-acetylglucosamine -1-phosphate transferase (EC 2.7.8.33), encoded by BE19_RS03185.
- UDP-N-acetylmuramoyl-L-alanyl-gamma-D-glutamyl-L-lysyl-D-alanyl-D-alanine + Undecaprenyl phosphate → Undecaprenyl-diphospho-N-acetylmuramoyl-L-alanyl-gamma-D-glutamyl-L-lysyl-D-alanyl-D-alanine + UMP in the cytosol. phospho-N-acetylmuramoyl-pentapeptide-transferase (gamma-glutamate) (EC 2.7.8.13), encoded by BE19_RS24070 or WP_000964134.1.
- Undecaprenyl-diphospho-N-acetylmuramoyl-L-alanyl-gamma-D-glutamyl-L-lysyl-D-alanyl-D-alanine + UDP-N-acetyl-alpha-D-glucosamine(2-) → H+ + Undecaprenyl-diphospho-N-acetylmuramoyl-(N-acetylglucosamine)-L-alanyl-gamma-D-glutamyl-L-lysyl-D-alanyl-D-alanine + UDP in the cytosol. UDP-N-acetylglucosamine-N-acetylmuramyl-(pentapeptide)pyrophosphoryl-undecaprenol N-acetylglucosamine transferase (EC 2.4.1.227), encoded by BE19_RS24055 or WP_001275836.1.
- ATP + Ammonium + Undecaprenyl-diphospho-N-acetylmuramoyl-(N-acetylglucosamine)-L-alanyl-gamma-D-glutamyl-L-lysyl-D-alanyl-D-alanine → ADP + H+ + phosphate + Undecaprenyl-diphospho-N-acetylmuramoyl-(N-acetylglucosamine)-L-alanyl-D-isoglutaminyl-L-lysyl-D-alanyl-D-alanine in the cytosol. glutamine synthetase (uaaGgla) (EC 6.3.1.2), encoded by BE19_RS02305.
- Farnesyl diphosphate + 8 Isopentenyl diphosphate → 8 Diphosphate + Undecaprenyl diphosphate in the cytosol. Undecaprenyl diphosphate synthase (EC 2.5.1.31), encoded by BE19_RS23660.
- 2-Octaprenyl-6-methoxy-1,4-benzoquinone + S-Adenosyl-L-methionine → 2-Octaprenyl-3-methyl-6-methoxy-1,4-benzoquinone + S-Adenosyl-L-homocysteine + H+ in the cytosol. URFGTT (EC 2.1.1.-), encoded by 1005399.3.4665_13.peg.